Lactobacillus plantarum IPLA88 (Tjmoutinho/Lactobacillus): Glycolysis / Gluconeogenesis
Organism: Lactiplantibacillus plantarum IPLA88
22 reactions and 40 genes.
The model file names no subsystems; reactions are grouped by the subsystem or pathway that their identifiers have in BiGG, VMH, KEGG or MetaCyc, so a group may be only a fragment of its pathway.

1. ATP:oxaloacetate carboxy-lyase (transphosphorylating;phosphoenolpyruvate-forming), EC 4.1.1.49
   ATP + Oxaloacetate → ADP + CO2 + Phosphoenolpyruvate  (cytosol)
   Genes: 1328309_._5_._peg_._1679

2. ITP:oxaloacetate carboxy-lyase (adding ITP; phosphoenolpyruvate-forming), EC 4.1.1.32
   Oxaloacetate + ITP ⇌ CO2 + Phosphoenolpyruvate + IDP  (cytosol)
   Genes: 1328309_._5_._peg_._1145

3. ATP:pyruvate 2-O-phosphotransferase, EC 2.7.1.40
   ATP + Pyruvate ⇌ ADP + Phosphoenolpyruvate + H+  (cytosol)
   Genes: 1328309_._5_._peg_._1574

4. 2-phospho-D-glycerate hydro-lyase (phosphoenolpyruvate-forming), EC 4.2.1.11
   2-Phospho-D-glycerate ⇌ H2O + Phosphoenolpyruvate  (cytosol)
   Genes: 1328309_._5_._peg_._2479 or 1328309_._5_._peg_._484

5. Salicin 6-phosphate glucohydrolase, EC 3.2.1.86
   H2O + Salicin-6P → beta-D-Glucose 6-phosphate + Saligenin  (cytosol)
   Genes: (1328309_._5_._peg_._1508 or 1328309_._5_._peg_._250 or 1328309_._5_._peg_._253 or 1328309_._5_._peg_._254 or 1328309_._5_._peg_._2740 or 1328309_._5_._peg_._2741 or 1328309_._5_._peg_._2913 or 1328309_._5_._peg_._3155) or (1328309_._5_._peg_._1508 or 1328309_._5_._peg_._250 or 1328309_._5_._peg_._253 or 1328309_._5_._peg_._254 or 1328309_._5_._peg_._2740 or 1328309_._5_._peg_._2741 or 1328309_._5_._peg_._2913 or 1328309_._5_._peg_._3155)

6. beta-D-Glucose 6-phosphate ketol-isomerase, EC 5.3.1.9
   beta-D-Glucose 6-phosphate ⇌ D-fructose-6-phosphate  (cytosol)
   Genes: 1328309_._5_._peg_._1375

7. ATP:beta-D-glucose 6-phosphotransferase, EC 2.7.1.1, 2.7.1.2
   ATP + beta-D-Glucose ⇌ ADP + H+ + beta-D-Glucose 6-phosphate  (cytosol)
   Genes: 1328309_._5_._peg_._1108

8. alpha-D-Glucose 6-phosphate ketol-isomerase, EC 5.1.3.15, 5.3.1.9
   D-glucose-6-phosphate ⇌ beta-D-Glucose 6-phosphate  (cytosol)
   Genes: 1328309_._5_._peg_._1375

9. D-Glyceraldehyde-3-phosphate:NAD+ oxidoreductase(phosphorylating), EC 1.2.1.12, 1.2.1.59
   NAD + Phosphate + Glyceraldehyde3-phosphate ⇌ NADH + H+ + 1,3-Bisphospho-D-glycerate  (cytosol)
   Genes: 1328309_._5_._peg_._481

10. ATP:3-phospho-D-glycerate 1-phosphotransferase, EC 2.7.2.3
   ATP + 3-Phosphoglycerate ⇌ ADP + 1,3-Bisphospho-D-glycerate  (cytosol)
   Genes: 1328309_._5_._peg_._482

11. GTP:oxaloacetate carboxy-lyase (adding GTP;phosphoenolpyruvate-forming), EC 4.1.1.32
   Oxaloacetate + GTP → CO2 + GDP + Phosphoenolpyruvate  (cytosol)
   Genes: 1328309_._5_._peg_._1145

12. (S)-Lactate:NAD+ oxidoreductase, EC 1.1.1.27
   NAD + L-Lactate ⇌ NADH + Pyruvate + H+  (cytosol)
   Genes: (1328309_._5_._peg_._1488 or 1328309_._5_._peg_._1938 or 1328309_._5_._peg_._1971 or 1328309_._5_._peg_._2338 or 1328309_._5_._peg_._817) or (1328309_._5_._peg_._1488 or 1328309_._5_._peg_._1938 or 1328309_._5_._peg_._1971 or 1328309_._5_._peg_._2338 or 1328309_._5_._peg_._817)

13. pyruvate:thiamin diphosphate acetaldehydetransferase (decarboxylating), EC 1.2.4.1, 2.2.1.6, 4.1.1.1
   Pyruvate + TPP + H+ → CO2 + 2-Hydroxyethyl-ThPP  (cytosol)
   Genes: 1328309_._5_._peg_._1660 or (1328309_._5_._peg_._1424 and 1328309_._5_._peg_._1425)

14. 2-(alpha-Hydroxyethyl)thiamine diphosphate:lipoamide, EC 1.2.4.1
   Lipoamide + 2-Hydroxyethyl-ThPP ⇌ TPP + S-Acetyldihydrolipoamide  (cytosol)
   Genes: 1328309_._5_._peg_._1424 and 1328309_._5_._peg_._1425

15. acetyl-CoA:enzyme N6-(dihydrolipoyl)lysine S-acetyltransferase, EC 2.3.1.12
   Acetyl-CoA + Dihydrolipoamide ⇌ CoA + S-Acetyldihydrolipoamide  (cytosol)
   Genes: 1328309_._5_._peg_._1426

16. D-glyceraldehyde-3-phosphate aldose-ketose-isomerase, EC 5.3.1.1
   Glyceraldehyde3-phosphate ⇌ Glycerone-phosphate  (cytosol)
   Genes: 1328309_._5_._peg_._483

17. Arbutin 6-phosphate glucohydrolase, EC 3.2.1.86
   H2O + Arbutin-6P → Quinol + beta-D-Glucose 6-phosphate  (cytosol)
   Genes: (1328309_._5_._peg_._1508 or 1328309_._5_._peg_._250 or 1328309_._5_._peg_._253 or 1328309_._5_._peg_._254 or 1328309_._5_._peg_._2740 or 1328309_._5_._peg_._2741 or 1328309_._5_._peg_._2913 or 1328309_._5_._peg_._3155) or (1328309_._5_._peg_._1508 or 1328309_._5_._peg_._250 or 1328309_._5_._peg_._253 or 1328309_._5_._peg_._254 or 1328309_._5_._peg_._2740 or 1328309_._5_._peg_._2741 or 1328309_._5_._peg_._2913 or 1328309_._5_._peg_._3155)

18. 2-Phospho-D-glycerate 2,3-phosphomutase, EC 5.4.2.1, 5.4.2.11, 5.4.2.12
   2-Phospho-D-glycerate ⇌ 3-Phosphoglycerate  (cytosol)
   Genes: 1328309_._5_._peg_._2459 or 1328309_._5_._peg_._2934

19. Ethanol:NAD+ oxidoreductase, EC 1.1.1.1, 1.1.1.71
   NAD + Ethanol ⇌ NADH + H+ + Acetaldehyde  (cytosol)
   Genes: (1328309_._5_._peg_._1470 or 1328309_._5_._peg_._1745 or 1328309_._5_._peg_._2249 or 1328309_._5_._peg_._2847 or 1328309_._5_._peg_._315) or (1328309_._5_._peg_._1470 or 1328309_._5_._peg_._1745 or 1328309_._5_._peg_._2249 or 1328309_._5_._peg_._2847 or 1328309_._5_._peg_._315)

20. Acetaldehyde:NAD+ oxidoreductase, EC 1.2.1.3, 1.2.1.5
   H2O + NAD + Acetaldehyde → NADH + Acetate + 2 H+  (cytosol)
   Genes: 1328309_._5_._peg_._376

21. alpha-D-Glucose 1-phosphate 1,6-phosphomutase, EC 5.4.2.2, 5.4.2.5
   Glucose-1-phosphate ⇌ D-glucose-6-phosphate  (cytosol)
   Genes: 1328309_._5_._peg_._460 or (1328309_._5_._peg_._1055 or 1328309_._5_._peg_._363)

22. D-glucose 1-epimerase, EC 5.1.3.3
   D-Glucose ⇌ beta-D-Glucose  (cytosol)
   Genes: 1328309_._5_._peg_._227 or 1328309_._5_._peg_._515

Genes: 1328309_._5_._peg_._1679, 1328309_._5_._peg_._1424, 1328309_._5_._peg_._1425, 1328309_._5_._peg_._1145, 1328309_._5_._peg_._1574, 1328309_._5_._peg_._1508, 1328309_._5_._peg_._250, 1328309_._5_._peg_._253, 1328309_._5_._peg_._254, 1328309_._5_._peg_._2740, 1328309_._5_._peg_._2741, 1328309_._5_._peg_._2913, 1328309_._5_._peg_._3155, 1328309_._5_._peg_._481, 1328309_._5_._peg_._376, 1328309_._5_._peg_._1375, 1328309_._5_._peg_._1488, 1328309_._5_._peg_._1938, 1328309_._5_._peg_._1971, 1328309_._5_._peg_._2338, 1328309_._5_._peg_._817, 1328309_._5_._peg_._483, 1328309_._5_._peg_._1426, 1328309_._5_._peg_._1108, 1328309_._5_._peg_._482, 1328309_._5_._peg_._2459, 1328309_._5_._peg_._2934, 1328309_._5_._peg_._1470, 1328309_._5_._peg_._1745, 1328309_._5_._peg_._2249, 1328309_._5_._peg_._2847, 1328309_._5_._peg_._315, 1328309_._5_._peg_._1660, 1328309_._5_._peg_._2479, 1328309_._5_._peg_._484, 1328309_._5_._peg_._460, 1328309_._5_._peg_._1055, 1328309_._5_._peg_._363, 1328309_._5_._peg_._227, 1328309_._5_._peg_._515